Path2Models BMID000000141417: Phenylalanine metabolism
Organism: Chlorobium chlorochromatii (strain CaD3)
12 reactions and 13 genes.
The model assigns no subsystems; reactions are grouped by the KEGG pathway of their KEGG reaction, so a group may be only a fragment of its pathway. Arrows are two-way because the pipeline did not curate directions.

1. Aldehyde:NADP+ oxidoreductase (MNXR653_i), EC 1.2.1.39, 1.2.1.5
   H2O + phenylacetaldehyde + NADP(+) <=> H(+) + H(+) + phenylacetate + NADPH  (intracellular)
   Genes: Cag_1754

2. Phenylacetaldehyde:NAD+ oxidoreductase (MNXR652_i), EC 1.2.1.39, 1.2.1.5
   H2O + phenylacetaldehyde + NAD(+) <=> 2 H(+) + NADH(2-) + phenylacetate  (intracellular)
   Genes: Cag_1754

3. trans-cinnamate,NADH:oxygen oxidoreductase (2,3-hydroxylating) (MNXR1169_i), EC 1.14.12.19
   H(+) + NADH(2-) + dioxygen + (2E)-3-phenylprop-2-enoate <=> (2E)-3-(cis-5,6-dihydroxycyclohexa-1,3-dien-1-yl)prop-2-enoate + NAD(+)  (intracellular)
   Genes: Cag_1567

4. 3-phenylpropanoate,NADH:oxygen oxidoreductase (2,3-hydroxylating) (MNXR4410_i), EC 1.14.12.19
   H(+) + NADH(2-) + 3-phenylpropionate + dioxygen <=> 3-(cis-5,6-dihydroxycyclohexa-1,3-dienyl)propanoate + NAD(+)  (intracellular)
   Genes: Cag_1567

5. L-phenylalanine:NAD+ oxidoreductase (deaminating) (MNXR7121_i), EC 1.4.1.20, 1.4.1.9
   H2O + NAD(+) + L-phenylalanine <=> H(+) + NADH(2-) + NH4(+) + keto-phenylpyruvate  (intracellular)
   Genes: Cag_1086 or Cag_1440

6. Phenylethylalcohol:NAD+ oxidoreductase (MNXR15084_i), EC 1.1.1.1, 1.1.1.90
   H(+) + NADH(2-) + phenylacetaldehyde <=> 2-phenylethanol + NAD(+)  (intracellular)
   Genes: MetaCyc_GHBW_898_MONOMER or MetaCyc_GHBW_1137_MONOMER or MetaCyc_GHBW_1725_MONOMER

7. acetaldehyde:NAD+ oxidoreductase (CoA-acetylating) (MNXR353_i), EC 1.2.1.10
   H(+) + NADH(2-) + acetyl-CoA(4-) <=> CoA + acetaldehyde + NAD(+)  (intracellular)

8. L-Phenylalanine:oxygen oxidoreductase (deaminating) (MNXR10200_i), EC 1.4.3.2
   H2O + dioxygen + L-phenylalanine <=> NH4(+) + keto-phenylpyruvate + hydrogen peroxide  (intracellular)
   Genes: Cag_1086 or Cag_1440

9. L-Phenylalanine:2-oxoglutarate aminotransferase (MNXR32168_i), EC 2.6.1.1, 2.6.1.24, 2.6.1.42, 2.6.1.5, 2.6.1.57, 2.6.1.58, 2.6.1.60, 2.6.1.7, 2.6.1.9
   2-oxoglutarate + L-phenylalanine <=> keto-phenylpyruvate + L-glutamate  (intracellular)
   Genes: Cag_1086 or Cag_1440 or MetaCyc_GHBW_808_MONOMER or MetaCyc_GHBW_1034_MONOMER or MetaCyc_GHBW_1453_MONOMER

10. L-phenylalanine:pyruvate aminotransferase (MNXR8072_i), EC 2.6.1.58
   pyruvate + L-phenylalanine <=> keto-phenylpyruvate + L-alanine zwitterion  (intracellular)
   Genes: Cag_1086 or Cag_1440

11. N-Benzoylglycine amidohydrolase (MNXR3787_i), EC 3.5.1.32
   benzoate + glycine <=> N-benzoylglycine + H2O  (intracellular)
   Genes: Cag_0903 or MetaCyc_GHBW_913_MONOMER

12. L-Phenylalanine:oxygen 2-oxidoreductase (decarboxylating) (MNXR59176_i), EC 1.11.1.21, 1.11.1.7
   dioxygen + L-phenylalanine <=> CO(2) + 2-phenylacetamide  (intracellular)
   Genes: Cag_0386